Metabolic pathways - Nestor notabilis (Kea) (part 6 of 12)
KEGG pathway nnt01100
Organism: Nestor notabilis (Kea) (Eukaryotes > Animals > Birds > Psittaciformes)
Derived from the reference map by orthology, which does not show that the pathway is active here.

[C21-Steroid hormone biosynthesis, progesterone => cortisol/cortisone (module M00109, partly present)]
1) Progesterone <=> 17alpha-Hydroxyprogesterone. Progesterone + [Reduced NADPH---hemoprotein reductase] + Oxygen <=> 17alpha-Hydroxyprogesterone + [Oxidized NADPH---hemoprotein reductase] + H2O (R02211, EC 1.14.14.19). Catalysed by steroid 17alpha-monooxygenase / 17alpha-hydroxyprogesterone deacetylase: 104400042.
2) 17alpha-Hydroxyprogesterone <=> 11-Deoxycortisol. Reaction R03326. No gene is listed for this step.
3) 11-Deoxycortisol <=> Cortisol. Reaction R02843. No gene is listed for this step.
4) Cortisol <=> Cortisone. Cortisol + NAD+ <=> Cortisone + NADH + H+ (R02834, EC 1.1.1.-). Catalysed by corticosteroid 11-beta-dehydrogenase isozyme 2: 104412120. Alternatively: Cortisol + NADP+ <=> Cortisone + NADPH + H+ (R02836, EC 1.1.1.146). Catalysed by corticosteroid 11-beta-dehydrogenase isozyme 1: 104404776, 104412590, HSD11B1L (104412871).

[C10-C20 isoprenoid biosynthesis, non-plant eukaryotes (module M00367, partly present)]
1) Dimethylallyl diphosphate + Isopentenyl diphosphate <=> Geranyl diphosphate. Dimethylallyl diphosphate + Isopentenyl diphosphate <=> Diphosphate + Geranyl diphosphate (R01658, EC 2.5.1.1). Catalysed by farnesyl diphosphate synthase: FDPS (104409774); geranylgeranyl diphosphate synthase, type III: GGPS1 (104401061).
2) Geranyl diphosphate + Isopentenyl diphosphate <=> trans,trans-Farnesyl diphosphate. Geranyl diphosphate + Isopentenyl diphosphate <=> Diphosphate + trans,trans-Farnesyl diphosphate (R02003, EC 2.5.1.10). Catalysed by farnesyl diphosphate synthase: FDPS; geranylgeranyl diphosphate synthase, type III: GGPS1.
3) trans,trans-Farnesyl diphosphate + Isopentenyl diphosphate <=> Geranylgeranyl diphosphate. trans,trans-Farnesyl diphosphate + Isopentenyl diphosphate <=> Diphosphate + Geranylgeranyl diphosphate (R02061, EC 2.5.1.29). Catalysed by geranylgeranyl diphosphate synthase, type III: GGPS1.

[Inositol phosphate metabolism, Ins(1,3,4,5)P4 => Ins(1,3,4)P3 => myo-inositol (module M00131, partly present)]
1) 1D-myo-Inositol 1,3,4,5-tetrakisphosphate <=> 1D-myo-Inositol 1,3,4-trisphosphate. 1D-myo-Inositol 1,3,4,5-tetrakisphosphate + H2O <=> 1D-myo-Inositol 1,3,4-trisphosphate + Orthophosphate (R03430, EC 3.1.3.56). Catalysed by inositol polyphosphate 5-phosphatase INPP5J/K: INPP5K (104413236).
2) 1D-myo-Inositol 1,3,4-trisphosphate <=> D-myo-Inositol 3,4-bisphosphate. Reaction R03427. No gene is listed for this step.
3) D-myo-Inositol 3,4-bisphosphate <=> 1D-myo-Inositol 3-phosphate. D-myo-Inositol 3,4-bisphosphate + H2O <=> 1D-myo-Inositol 3-phosphate + Orthophosphate (R04372, EC 3.1.3.66). Catalysed by inositol polyphosphate-4-phosphatase: INPP4A (104403819), 104410650.
4) 1D-myo-Inositol 3-phosphate <=> myo-Inositol. 1D-myo-Inositol 3-phosphate + H2O <=> myo-Inositol + Orthophosphate (R01187, EC 3.1.3.25). Catalysed by myo-inositol-1(or 4)-monophosphatase: IMPA1 (104399143), IMPA2 (104401928).

[Glycosaminoglycan biosynthesis, linkage tetrasaccharide (module M00057, partly present)]
1) [Protein]-L-serine <=> (Xyl)1 (Ser)1. UDP-D-xylose + [Protein]-L-serine <=> UDP + G00154 (R05925, EC 2.4.2.26). Catalysed by protein xylosyltransferase: XYLT2 (104405707), XYLT1 (104409747).
2) (Xyl)1 (Ser)1 <=> (Gal)1 (Xyl)1 (Ser)1. UDP-D-galactose + G00154 <=> UDP + G00155 (R05926, EC 2.4.1.133). Catalysed by xylosylprotein 4-beta-galactosyltransferase: B4GALT7 (104400468).
3) (Gal)1 (Xyl)1 (Ser)1 <=> (Gal)2 (Xyl)1 (Ser)1. UDP-D-galactose + G00155 <=> UDP + G00156 (R05927, EC 2.4.1.134). Catalysed by galactosylxylosylprotein 3-beta-galactosyltransferase: B3GALT6 (104403522).
4) (Gal)2 (Xyl)1 (Ser)1 <=> (Gal)2 (GlcA)1 (Xyl)1 (Ser)1. Reaction R05928. No gene is listed for this step.

[Melatonin biosynthesis, animals, tryptophan => serotonin => melatonin (module M00037, partly present)]
1) L-Tryptophan <=> 5-Hydroxy-L-tryptophan. Tetrahydrobiopterin + L-Tryptophan + Oxygen <=> 5-Hydroxy-L-tryptophan + Dihydrobiopterin + H2O (R01814, EC 1.14.16.4). Catalysed by tryptophan 5-monooxygenase: TPH1 (104399707), TPH2 (104403148).
2) 5-Hydroxy-L-tryptophan <=> Serotonin. 5-Hydroxy-L-tryptophan <=> Serotonin + CO2 (R02701, EC 4.1.1.28). Catalysed by aromatic-L-amino-acid/L-tryptophan decarboxylase: DDC.
3) Serotonin <=> N-Acetylserotonin. Reaction R02911. No gene is listed for this step.
4) N-Acetylserotonin <=> Melatonin. S-Adenosyl-L-methionine + N-Acetylserotonin <=> S-Adenosyl-L-homocysteine + Melatonin (R03130, EC 2.1.1.4). Catalysed by acetylserotonin O-methyltransferase: ASMT (104399038).

[Propanoyl-CoA metabolism, propanoyl-CoA => succinyl-CoA (module M00741, partly present)]
1) Propanoyl-CoA <=> (S)-Methylmalonyl-CoA. ATP + Propanoyl-CoA + HCO3- <=> ADP + Orthophosphate + (S)-Methylmalonyl-CoA (R01859, EC 6.4.1.3). Catalysed by propionyl-CoA carboxylase beta subunit: PCCB (104403878).
2) (S)-Methylmalonyl-CoA <=> (R)-Methylmalonyl-CoA. (R)-Methylmalonyl-CoA <=> (S)-Methylmalonyl-CoA (R02765, EC 5.1.99.1). Catalysed by methylmalonyl-CoA/ethylmalonyl-CoA epimerase: MCEE (104401238).
3) (R)-Methylmalonyl-CoA <=> Succinyl-CoA (R00833, EC 5.4.99.2). Catalysed by methylmalonyl-CoA mutase: MMUT (104405262).

[Lipoic acid biosynthesis, plants and bacteria, octanoyl-ACP => dihydrolipoyl-E2/H (module M00881, partly present)]
1) Octanoyl-[acp] <=> [Lipoyl-carrier protein E2]-N6-octanoyl-L-lysine. Octanoyl-[acp] + Lipoyl-carrier protein E2 <=> [Lipoyl-carrier protein E2]-N6-octanoyl-L-lysine + Acyl-carrier protein (R12427, EC 2.3.1.181). Catalysed by lipoyltransferase 1: LIPT1 (104400219).
2) [Lipoyl-carrier protein E2]-N6-octanoyl-L-lysine <=> Enzyme N6-(dihydrolipoyl)lysine. [Lipoyl-carrier protein E2]-N6-octanoyl-L-lysine + [Fe-S] cluster scaffold protein carrying a [4Fe-4S]2+ cluster + 2 S-Adenosyl-L-methionine + 2 Reduced [2Fe-2S] ferredoxin + 8 H+ <=> Enzyme N6-(dihydrolipoyl)lysine + [Fe-S] cluster scaffold protein + 2 Hydrogen sulfide + 4 Fe2+ + 2 L-Methionine + 2 5'-Deoxyadenosine + 2 Oxidized [2Fe-2S] ferredoxin (R12423, EC 2.8.1.8). Catalysed by lipoyl synthase: 104400522.
3) From the substrate of step 1: Octanoyl-[acp] <=> [Glycine cleavage system H]-N6-octanoyl-L-lysine. Reaction R12428. No gene is listed for this step.
4) [Glycine cleavage system H]-N6-octanoyl-L-lysine <=> Dihydrolipoylprotein. [Glycine cleavage system H]-N6-octanoyl-L-lysine + [Fe-S] cluster scaffold protein carrying a [4Fe-4S]2+ cluster + 2 S-Adenosyl-L-methionine + 2 Reduced [2Fe-2S] ferredoxin + 8 H+ <=> Dihydrolipoylprotein + [Fe-S] cluster scaffold protein + 2 Hydrogen sulfide + 4 Fe2+ + 2 L-Methionine + 2 5'-Deoxyadenosine + 2 Oxidized [2Fe-2S] ferredoxin (R12424, EC 2.8.1.8). Catalysed by lipoyl synthase: 104400522.

[Molybdenum cofactor biosynthesis, GTP => molybdenum cofactor (module M00880, partly present)]
1) GTP <=> (8S)-3',8-Cyclo-7,8-dihydroguanosine 5'-triphosphate. GTP + S-Adenosyl-L-methionine + Reduced acceptor <=> (8S)-3',8-Cyclo-7,8-dihydroguanosine 5'-triphosphate + 5'-Deoxyadenosine + L-Methionine + Acceptor (R09394, EC 4.1.99.22). Catalysed by GTP 3',8-cyclase / cyclic pyranopterin monophosphate synthase: MOCS1 (104409829).
2) (8S)-3',8-Cyclo-7,8-dihydroguanosine 5'-triphosphate <=> Precursor Z. (8S)-3',8-Cyclo-7,8-dihydroguanosine 5'-triphosphate + H2O <=> Precursor Z + Diphosphate (R11372, EC 4.6.1.17). Catalysed by GTP 3',8-cyclase / cyclic pyranopterin monophosphate synthase: MOCS1.
3) Precursor Z <=> Molybdopterin. Precursor Z + 2 Thiocarboxy-[sulfur-carrier protein] <=> Molybdopterin + 2 Sulfur-carrier protein (R09395, EC 2.8.1.12). Catalysed by molybdopterin synthase catalytic subunit: 104410324.
4) Molybdopterin <=> Adenylated molybdopterin. Reaction R09726. No gene is listed for this step.
5) Adenylated molybdopterin <=> Molybdoenzyme molybdenum cofactor. Reaction R09735. No gene is listed for this step.

[GPI-anchor remodeling (module M00983, partly present)]
1) C22970 <=> C22971. C22970 + H2O <=> C22971 + Hexadecanoic acid (R13398, EC 3.-.-.-). Catalysed by GPI inositol-deacylase: PGAP1 (104412116).
2) C22971 <=> C22963. C22971 + H2O <=> C22963 + Ethanolamine phosphate (R13399, EC 3.1.-.-). Catalysed by ethanolamine phosphate phosphodiesterase: MPPE1 (104400207).
3) C22963 <=> C22964. Reaction R13394. No gene is listed for this step.
4) C22964 <=> C22965. C22964 + Stearoyl-CoA <=> C22965 + CoA (R13396, EC 2.3.1.-). Catalysed by post-GPI attachment to proteins factor 2: PGAP2 (104404931).

[Creatine pathway (module M00047, partly present)]
1) L-Arginine <=> Guanidinoacetate. L-Arginine + Glycine <=> L-Ornithine + Guanidinoacetate (R00565, EC 2.1.4.1). Catalysed by glycine amidinotransferase: GATM (104413082).
2) Guanidinoacetate <=> Creatine. Reaction R01883. No gene is listed for this step.
3) Creatine <=> Phosphocreatine. ATP + Creatine <=> ADP + Phosphocreatine (R01881, EC 2.7.3.2). Catalysed by creatine kinase: CKB (104403853), 104406851.
4) Phosphocreatine <=> Creatinine. Phosphocreatine <=> Creatinine + Orthophosphate (R07420). Non-enzymatic.

[Conjugated bile acid biosynthesis, cholate => taurocholate/glycocholate (module M00106, partly present)]
1) Cholic acid <=> Choloyl-CoA. Reaction R02794. No gene is listed for this step.
2) Choloyl-CoA <=> Taurocholate. Choloyl-CoA + Taurine <=> CoA + Taurocholate (R03720, EC 2.3.1.65). Catalysed by bile acid-CoA:amino acid N-acyltransferase: 104406607.
3) From the product of step 1: Choloyl-CoA <=> Glycocholate. Choloyl-CoA + Glycine <=> CoA + Glycocholate (R03718, EC 2.3.1.65). Catalysed by bile acid-CoA:amino acid N-acyltransferase: 104406607.

[Phosphatidylethanolamine (PE) biosynthesis, PA => PS => PE (module M00093, partly present)]
1) Phosphatidate <=> CDP-diacylglycerol. CTP + Phosphatidate <=> Diphosphate + CDP-diacylglycerol (R01799, EC 2.7.7.41). Catalysed by phosphatidate cytidylyltransferase: 104402163, 104404516.
2) CDP-diacylglycerol <=> Phosphatidylserine. Reaction R01800. No gene is listed for this step.
3) Phosphatidylserine <=> Phosphatidylethanolamine. Phosphatidylserine <=> Phosphatidylethanolamine + CO2 (R02055, EC 4.1.1.65). Catalysed by phosphatidylserine decarboxylase: PISD (104411804).

[Further reactions]
Obtusifoliol <=> 4alpha-Methyl-5alpha-ergosta-8,14,24(28)-trien-3beta-ol. Obtusifoliol + 3 [Reduced NADPH---hemoprotein reductase] + 3 Oxygen <=> 4alpha-Methyl-5alpha-ergosta-8,14,24(28)-trien-3beta-ol + Formate + 3 [Oxidized NADPH---hemoprotein reductase] + 4 H2O (R05731, EC 1.14.14.154). Catalysed by sterol 14alpha-demethylase: 104409125.
Delta7-Avenasterol <=> 5-Dehydroavenasterol. Delta7-Avenasterol + 2 Ferrocytochrome b5 + Oxygen + 2 H+ <=> 5-Dehydroavenasterol + 2 Ferricytochrome b5 + 2 H2O (R07486, EC 1.14.19.20). Catalysed by Delta7-sterol 5-desaturase: SC5D.
5-Dehydroavenasterol <=> Isofucosterol (R07487, EC 1.3.1.21). Catalysed by 7-dehydrocholesterol reductase: DHCR7.
Isofucosterol <=> beta-Sitosterol. Isofucosterol + NADPH + H+ <=> beta-Sitosterol + NADP+ (R07488, EC 1.3.1.-). Catalysed by Delta24-sterol reductase: DHCR24.
Episterol <=> 5-Dehydroepisterol. Episterol + 2 Ferrocytochrome b5 + Oxygen + 2 H+ <=> 5-Dehydroepisterol + 2 Ferricytochrome b5 + 2 H2O (R07491, EC 1.14.19.20). Catalysed by Delta7-sterol 5-desaturase: SC5D.
5-Dehydroepisterol <=> 24-Methylenecholesterol (R07492, EC 1.3.1.21). Catalysed by 7-dehydrocholesterol reductase: DHCR7.
24-Methylenecholesterol <=> Campesterol. 24-Methylenecholesterol + NADPH + H+ <=> Campesterol + NADP+ (R07493, EC 1.3.1.-). Catalysed by Delta24-sterol reductase: DHCR24.
(3S)-Citramalyl-CoA <=> Acetyl-CoA + Pyruvate (R00237, EC 4.1.3.25). Catalysed by (S)-citramalyl-CoA lyase: CLYBL (104411425).
OPC8-CoA <=> trans-2-Enoyl-OPC8-CoA. OPC8-CoA + FAD <=> trans-2-Enoyl-OPC8-CoA + FADH2 (R07888, EC 1.3.3.6). Catalysed by acyl-CoA oxidase: ACOX1, ACOX3.
3-Oxo-OPC8-CoA <=> OPC6-CoA. OPC6-CoA + Acetyl-CoA <=> CoA + 3-Oxo-OPC8-CoA (R07891, EC 2.3.1.16). Catalysed by acetyl-CoA acyltransferase 1: ACAA1.
OPC6-CoA <=> trans-2-Enoyl-OPC6-CoA. OPC6-CoA + FAD <=> trans-2-Enoyl-OPC6-CoA + FADH2 (R07892, EC 1.3.3.6). Catalysed by acyl-CoA oxidase: ACOX1, ACOX3.
3-Oxo-OPC6-CoA <=> OPC4-CoA. OPC4-CoA + Acetyl-CoA <=> CoA + 3-Oxo-OPC6-CoA (R07895, EC 2.3.1.16). Catalysed by acetyl-CoA acyltransferase 1: ACAA1.
OPC4-CoA <=> trans-2-Enoyl-OPC4-CoA. OPC4-CoA + FAD <=> trans-2-Enoyl-OPC4-CoA + FADH2 (R07896, EC 1.3.3.6). Catalysed by acyl-CoA oxidase: ACOX1, ACOX3.
3-Oxo-OPC4-CoA <=> (+)-7-Isojasmonic acid CoA. (+)-7-Isojasmonic acid CoA + Acetyl-CoA <=> CoA + 3-Oxo-OPC4-CoA (R07899, EC 2.3.1.16). Catalysed by acetyl-CoA acyltransferase 1: ACAA1.
Citrate <=> Acetyl-CoA. ATP + Citrate + CoA <=> ADP + Orthophosphate + Acetyl-CoA + Oxaloacetate (R00352, EC 2.3.3.8). Catalysed by ATP citrate (pro-S)-lyase: ACLY (104410475).
(2S)-Ethylmalonyl-CoA <=> (2R)-Ethylmalonyl-CoA (R09979, EC 5.1.99.1). Catalysed by methylmalonyl-CoA/ethylmalonyl-CoA epimerase: MCEE.
2-Oxoglutarate <=> L-Glutamate. L-Glutamate + NADP+ + H2O <=> 2-Oxoglutarate + Ammonia + NADPH + H+ (R00248, EC 1.4.1.3). Catalysed by glutamate dehydrogenase (NAD(P)+): 104405210.
D-Erythrose 4-phosphate + Glycerone phosphate <=> Sedoheptulose 1,7-bisphosphate. Sedoheptulose 1,7-bisphosphate <=> Glycerone phosphate + D-Erythrose 4-phosphate (R01829, EC 4.1.2.13). Catalysed by fructose-bisphosphate aldolase, class I: 104399208, ALDOB, 104413217.
3-Methyl-2-oxobutanoic acid <=> L-Valine. L-Valine + 2-Oxoglutarate <=> 3-Methyl-2-oxobutanoic acid + L-Glutamate (R01214, EC 2.6.1.42). Catalysed by branched-chain amino acid aminotransferase: BCAT1.
(S)-3-Methyl-2-oxopentanoic acid <=> L-Isoleucine. L-Isoleucine + 2-Oxoglutarate <=> (S)-3-Methyl-2-oxopentanoic acid + L-Glutamate (R02199, EC 2.6.1.42). Catalysed by branched-chain amino acid aminotransferase: BCAT1.
D-Glycerate <=> 2-Phospho-D-glycerate. D-Glycerate + ATP <=> 2-Phospho-D-glycerate + ADP (R08572, EC 2.7.1.165). Catalysed by glycerate 2-kinase: GLYCTK (104399152).
Malonyl-[acp] methyl ester <=> 3-Ketoglutaryl-[acp] methyl ester. Malonyl-[acp] methyl ester + Malonyl-[acyl-carrier protein] <=> 3-Ketoglutaryl-[acp] methyl ester + CO2 + Acyl-carrier protein (R10115, EC 2.3.1.179). Catalysed by 3-oxoacyl-[acyl-carrier-protein] synthase II: OXSM.
Glutaryl-[acp] methyl ester <=> 3-Ketopimeloyl-[acp] methyl ester. Glutaryl-[acp] methyl ester + Malonyl-[acyl-carrier protein] <=> 3-Ketopimeloyl-[acp] methyl ester + CO2 + Acyl-carrier protein (R10119, EC 2.3.1.179). Catalysed by 3-oxoacyl-[acyl-carrier-protein] synthase II: OXSM.
alpha-D-Sedoheptulopyranose 7-phosphate <=> 2-epi-5-epi-Valiolone. alpha-D-Sedoheptulopyranose 7-phosphate <=> 2-epi-5-epi-Valiolone + Orthophosphate (R10937, EC 4.2.3.152). Catalysed by 2-epi-5-epi-valiolone synthase: 104409957.
Dodecanoyl-[acyl-carrier protein] <=> Dodecanoic acid. Dodecanoyl-[acyl-carrier protein] + H2O <=> Acyl-carrier protein + Dodecanoic acid (R04014, EC 3.1.2.21). Catalysed by medium-chain acyl-[acyl-carrier-protein] hydrolase: OLAH (104412137).
Uridine <=> alpha-D-Ribose 1-phosphate. Uridine + Orthophosphate <=> Uracil + alpha-D-Ribose 1-phosphate (R01876, EC 2.4.2.3). Catalysed by uridine phosphorylase: UPP1 (104404655), UPP2 (104405900).
Riboflavin <=> FMN. ATP + Riboflavin <=> ADP + FMN (R00549, EC 2.7.1.26). Catalysed by riboflavin kinase: 104411608, 104412952.
5-Methoxy-2-methyl-3-(all-trans-polyprenyl)benzene-1,4-diol <=> 3-Demethylubiquinol. 5-Methoxy-2-methyl-3-(all-trans-polyprenyl)benzene-1,4-diol + Reduced acceptor + Oxygen <=> 3-Demethylubiquinol + Acceptor + H2O (R12067, EC 1.14.99.60). Catalysed by 3-demethoxyubiquinol 3-hydroxylase: COQ7.
L-Cystathionine <=> L-Homocysteine. L-Cystathionine + H2O <=> L-Homocysteine + Ammonia + Pyruvate (R01286, EC 4.4.1.13). Catalysed by kynurenine---oxoglutarate transaminase / cysteine-S-conjugate beta-lyase / glutamine---phenylpyruvate transaminase: KYAT3 (104411639), KYAT1 (104413452).
L-Homocysteine <=> L-Methionine. 5-Methyltetrahydrofolate + L-Homocysteine <=> Tetrahydrofolate + L-Methionine (R00946, EC 2.1.1.13). Catalysed by 5-methyltetrahydrofolate--homocysteine methyltransferase: 104413390.
Cob(II)yrinate a,c diamide <=> Adenosyl cobyrinate a,c diamide. 2 ATP + 2 Cob(II)yrinate a,c diamide + [Reduced NADPH---hemoprotein reductase] <=> 2 Triphosphate + 2 Adenosyl cobyrinate a,c diamide + [Oxidized NADPH---hemoprotein reductase] (R12184, EC 2.5.1.17). Catalysed by cob(I)alamin adenosyltransferase: MMAB (104399369).
5-Carboxy-2-pentenoyl-CoA <=> (3S)-3-Hydroxyadipyl-CoA. 5-Carboxy-2-pentenoyl-CoA + H2O <=> (3S)-3-Hydroxyadipyl-CoA (R06942, EC 4.2.1.17). Catalysed by enoyl-CoA hydratase: ECHS1; enoyl-CoA hydratase / 3-hydroxyacyl-CoA dehydrogenase / 3,2-trans-enoyl-CoA isomerase: EHHADH; enoyl-CoA hydratase / long-chain 3-hydroxyacyl-CoA dehydrogenase: HADHA.
(3S)-3-Hydroxyadipyl-CoA <=> 3-Oxoadipyl-CoA. (3S)-3-Hydroxyadipyl-CoA + NAD+ <=> 3-Oxoadipyl-CoA + NADH + H+ (R06941, EC 1.1.1.35). Catalysed by 3-hydroxyacyl-CoA dehydrogenase: HADH; enoyl-CoA hydratase / 3-hydroxyacyl-CoA dehydrogenase / 3,2-trans-enoyl-CoA isomerase: EHHADH.
Coproporphyrin III <=> Fe-coproporphyrin III. Fe-coproporphyrin III + 2 H+ <=> Coproporphyrin III + Fe2+ (R11329, EC 4.99.1.9). Catalysed by protoporphyrin/coproporphyrin ferrochelatase: FECH.
Oxaloacetate <=> L-Aspartate. L-Aspartate + 2-Oxoglutarate <=> Oxaloacetate + L-Glutamate (R00355, EC 2.6.1.1). Catalysed by aspartate aminotransferase, cytoplasmic: GOT1; aspartate aminotransferase, mitochondrial: GOT2.
Pyruvate <=> L-Alanine. L-Alanine + 2-Oxoglutarate <=> Pyruvate + L-Glutamate (R00258, EC 2.6.1.2). Catalysed by alanine transaminase: GPT2 (104407801).
Glycine <=> 5-Aminolevulinate. Succinyl-CoA + Glycine <=> 5-Aminolevulinate + CoA + CO2 (R00830, EC 2.3.1.37). Catalysed by 5-aminolevulinate synthase: ALAS1 (104410091).
(R)-4'-Phosphopantothenoyl-L-cysteine <=> Pantetheine 4'-phosphate. (R)-4'-Phosphopantothenoyl-L-cysteine <=> Pantetheine 4'-phosphate + CO2 (R03269, EC 4.1.1.36). Catalysed by phosphopantothenoylcysteine decarboxylase: PPCDC (104412851).
7,8-Dihydroneopterin 3'-triphosphate <=> 6-Carboxy-5,6,7,8-tetrahydropterin. 7,8-Dihydroneopterin 3'-triphosphate + H2O <=> 6-Carboxy-5,6,7,8-tetrahydropterin + Acetaldehyde + Triphosphate (R09959, EC 4.1.2.50). Catalysed by 6-pyruvoyltetrahydropterin/6-carboxytetrahydropterin synthase: PTS.
Acetate <=> Acetyl-CoA. ATP + Acetate + CoA <=> AMP + Diphosphate + Acetyl-CoA (R00235, EC 6.2.1.1). Catalysed by acetyl-CoA synthetase: ACSS2 (104399602), ACSS1 (104402847).
2-Oxo-3-hydroxy-4-phosphobutanoate <=> O-Phospho-4-hydroxy-L-threonine. O-Phospho-4-hydroxy-L-threonine + 2-Oxoglutarate <=> 2-Oxo-3-hydroxy-4-phosphobutanoate + L-Glutamate (R05085, EC 2.6.1.52). Catalysed by phosphoserine aminotransferase: PSAT1.
Thiamin monophosphate <=> Thiamine. Thiamin monophosphate + H2O <=> Thiamine + Orthophosphate (R02135, EC 3.1.3.1, 3.1.3.2). Catalysed by alkaline phosphatase: ALPL, ALPI, 104407202; low molecular weight phosphotyrosine protein phosphatase: ACP1 (104412786).
Thiamine <=> Thiamin diphosphate. ATP + Thiamine <=> AMP + Thiamin diphosphate (R00619, EC 2.7.6.2). Catalysed by thiamine pyrophosphokinase: TPK1 (104410603).
L-Tryptophan <=> Tryptamine. L-Tryptophan <=> Tryptamine + CO2 (R00685, EC 4.1.1.105, 4.1.1.28). Catalysed by aromatic-L-amino-acid/L-tryptophan decarboxylase: DDC.
2-trans,6-trans-Farnesal <=> Farnesoic acid. 2-trans,6-trans-Farnesal + NAD+ + H2O <=> Farnesoic acid + NADH + H+ (R08146, EC 1.2.1.3). Catalysed by aldehyde dehydrogenase (NAD+): ALDH3A2, ALDH2.
Carbamoyl phosphate <=> N-Carbamoyl-L-aspartate. Carbamoyl phosphate + L-Aspartate <=> Orthophosphate + N-Carbamoyl-L-aspartate (R01397, EC 2.1.3.2). Catalysed by carbamoyl-phosphate synthase / aspartate carbamoyltransferase / dihydroorotase: CAD.
N-Carbamoyl-L-aspartate <=> (S)-Dihydroorotate. (S)-Dihydroorotate + H2O <=> N-Carbamoyl-L-aspartate (R01993, EC 3.5.2.3). Catalysed by carbamoyl-phosphate synthase / aspartate carbamoyltransferase / dihydroorotase: CAD.
Orotate + 5-Phospho-alpha-D-ribose 1-diphosphate <=> Orotidine 5'-phosphate. Orotidine 5'-phosphate + Diphosphate <=> Orotate + 5-Phospho-alpha-D-ribose 1-diphosphate (R01870, EC 2.4.2.10). Catalysed by uridine monophosphate synthetase: UMPS (104409178).
Orotidine 5'-phosphate <=> UMP. Orotidine 5'-phosphate <=> UMP + CO2 (R00965, EC 4.1.1.23). Catalysed by uridine monophosphate synthetase: UMPS.
Urate <=> 5-Hydroxyisourate. Urate + Oxygen + H2O <=> 5-Hydroxyisourate + Hydrogen peroxide (R02106, EC 1.7.3.3). Catalysed by urate oxidase: 104408380.
L-Threonine <=> 2-Oxobutanoate. L-Threonine <=> 2-Oxobutanoate + Ammonia (R00996, EC 4.3.1.19). Catalysed by threonine dehydratase: 104411169.
L-Cystathionine <=> L-Cysteine. L-Cystathionine + H2O <=> L-Cysteine + Ammonia + 2-Oxobutanoate (R01001, EC 4.4.1.1). Catalysed by cystathionine gamma-lyase: CTH (104411609).
L-Tyrosine <=> Tyramine. L-Tyrosine <=> Tyramine + CO2 (R00736, EC 4.1.1.28). Catalysed by aromatic-L-amino-acid/L-tryptophan decarboxylase: DDC.
(2R)-3-Sulfolactate <=> 3-Sulfopyruvate. (2R)-3-Sulfolactate + NAD+ <=> 3-Sulfopyruvate + NADH + H+ (R07136, EC 1.1.1.37). Catalysed by malate dehydrogenase: MDH1; malate dehydrogenase: MDH2.
N-Acetylornithine <=> L-Ornithine. N-Acetylornithine + H2O <=> Acetate + L-Ornithine (R00669, EC 3.5.1.14). Catalysed by aminoacylase: ACY1 (104412883).
L-Aspartate <=> beta-Alanine. L-Aspartate <=> beta-Alanine + CO2 (R00489, EC 4.1.1.11, 4.1.1.15). Catalysed by glutamate decarboxylase: GAD2, GAD1; sulfinoalanine decarboxylase / aspartate 1-decarboxylase: GADL1 (104411407).
Pantothenate <=> D-4'-Phosphopantothenate. ATP + Pantothenate <=> ADP + D-4'-Phosphopantothenate (R03018, EC 2.7.1.33). Catalysed by type II pantothenate kinase: PANK1 (104401623), PANK3 (104406507), PANK2 (104408241).
(GlcNAc)2 (Man)8 (Asn)1 <=> (GlcNAc)2 (Man)5 (Asn)1. G10694 + 3 H2O <=> G00012 + 3 D-Mannose (R12479, EC 3.2.1.113). Catalysed by mannosyl-oligosaccharide alpha-1,2-mannosidase: 104403352, MAN1C1 (104408532), MAN1A2 (104410261).
Acetoacetate <=> (R)-3-Hydroxybutanoate. (R)-3-Hydroxybutanoate + NAD+ <=> Acetoacetate + NADH + H+ (R01361, EC 1.1.1.30). Catalysed by 3-hydroxybutyrate dehydrogenase: 104400378.
UDP-glucose <=> Amylose. UDP-glucose + Amylose <=> UDP + Amylose (R00292, EC 2.4.1.11). Catalysed by glycogen synthase: GYS2 (104405188); glycogenin: 104400810, GYG1 (104406067).
L-Serine <=> Pyruvate. L-Serine <=> Pyruvate + Ammonia (R00220, EC 4.3.1.19). Catalysed by threonine dehydratase: 104411169.
Spermine <=> 3-Aminopropanal. Spermine + Oxygen + H2O <=> Spermidine + 3-Aminopropanal + Hydrogen peroxide (R09076, EC 1.5.3.16). Catalysed by spermine oxidase: SMOX (104410304).
3-Aminopropanal <=> beta-Alanine. 3-Aminopropanal + NAD+ + H2O <=> beta-Alanine + NADH + H+ (R00904, EC 1.2.1.3, 1.2.1.5). Catalysed by aldehyde dehydrogenase (NAD+): ALDH3A2, ALDH2; aldehyde dehydrogenase (NAD(P)+): 104404535; aldehyde dehydrogenase family 9 member A1: ALDH9A1; aldehyde dehydrogenase family 7 member A1: ALDH7A1.
dTDP-glucose <=> dTDP-4-oxo-6-deoxy-D-glucose. dTDP-glucose <=> dTDP-4-oxo-6-deoxy-D-glucose + H2O (R06513, EC 4.2.1.46). Catalysed by dTDP-glucose 4,6-dehydratase: TGDS (104405357).
N-Acetyl-alpha-D-galactosamine 1-phosphate <=> UDP-N-acetyl-D-galactosamine. UTP + N-Acetyl-alpha-D-galactosamine 1-phosphate <=> Diphosphate + UDP-N-acetyl-D-galactosamine (R10183, EC 2.7.7.83). Catalysed by UDP-N-acetylglucosamine/UDP-N-acetylgalactosamine diphosphorylase: UAP1L1, UAP1.
L-Arginine <=> Agmatine. L-Arginine <=> Agmatine + CO2 (R00566, EC 4.1.1.19). Catalysed by arginine decarboxylase: AZIN2 (104412840).
(S)-Malate <=> Pyruvate + CO2. (S)-Malate + NADP+ <=> Pyruvate + CO2 + NADPH + H+ (R00216, EC 1.1.1.40). Catalysed by malate dehydrogenase (oxaloacetate-decarboxylating)(NADP+): 104400108, 104408758.
Sulfate <=> Adenylyl sulfate. ATP + Sulfate <=> Diphosphate + Adenylyl sulfate (R00529, EC 2.7.7.4). Catalysed by 3'-phosphoadenosine 5'-phosphosulfate synthase: PAPSS2 (104401989), PAPSS1 (104406824).
Adenylyl sulfate <=> 3'-Phosphoadenylyl sulfate. ATP + Adenylyl sulfate <=> ADP + 3'-Phosphoadenylyl sulfate (R00509, EC 2.7.1.25). Catalysed by 3'-phosphoadenosine 5'-phosphosulfate synthase: PAPSS2, PAPSS1.
2,5-Dioxopentanoate <=> 2-Oxoglutarate. 2,5-Dioxopentanoate + NADP+ + H2O <=> 2-Oxoglutarate + NADPH + H+ (R00264, EC 1.2.1.3). Catalysed by aldehyde dehydrogenase (NAD+): ALDH3A2, ALDH2.
Phenylpyruvate <=> L-Phenylalanine. L-Phenylalanine + 2-Oxoglutarate <=> Phenylpyruvate + L-Glutamate (R00694, EC 2.6.1.1, 2.6.1.5). Catalysed by tyrosine aminotransferase: TAT; aspartate aminotransferase, cytoplasmic: GOT1; aspartate aminotransferase, mitochondrial: GOT2.
Vitamin D3 <=> Calcidiol. Calcidiol + [Oxidized NADPH---hemoprotein reductase] + H2O <=> Vitamin D3 + [Reduced NADPH---hemoprotein reductase] + Oxygen (R03611, EC 1.14.14.24). Catalysed by vitamin D 25-hydroxylase: 104400923.
Dihydrolipoylprotein <=> Enzyme N6-(dihydrolipoyl)lysine. Dihydrolipoylprotein + Lipoyl-carrier protein E2 <=> Glycine cleavage system H + Enzyme N6-(dihydrolipoyl)lysine (R12432, EC 2.3.1.204). Catalysed by lipoyltransferase 1: LIPT1.
L-Glutamate 5-semialdehyde <=> L-Glutamate. L-Glutamate 5-semialdehyde + NADP+ + H2O <=> L-Glutamate + NADPH + H+ (R13148, EC 1.2.1.88). Catalysed by 1-pyrroline-5-carboxylate dehydrogenase: ALDH4A1 (104402667).
D-Mannose 6-phosphate <=> 3-Deoxy-D-glycero-D-galacto-non-2-ulopyranosonate 9-phosphate. Phosphoenolpyruvate + D-Mannose 6-phosphate + H2O <=> 3-Deoxy-D-glycero-D-galacto-non-2-ulopyranosonate 9-phosphate + Orthophosphate (R11439, EC 2.5.1.132). Catalysed by sialic acid synthase: NANS.
3-Deoxy-D-glycero-D-galacto-non-2-ulopyranosonate <=> CMP-3-deoxy-D-glycero-D-galacto-non-2-ulopyranosonate. CTP + 3-Deoxy-D-glycero-D-galacto-non-2-ulopyranosonate <=> Diphosphate + CMP-3-deoxy-D-glycero-D-galacto-non-2-ulopyranosonate (R11441, EC 2.7.7.92). Catalysed by N-acylneuraminate/3-deoxy-D-glycero-D-galacto-nononate cytidylyltransferase: CMAS.
UDP-glucuronate <=> UDP-D-xylose. UDP-glucuronate <=> UDP-D-xylose + CO2 (R01384, EC 4.1.1.35). Catalysed by UDP-glucuronate decarboxylase: UXS1 (104406761).
Sphingosine 1-phosphate <=> Ethanolamine phosphate. Sphingosine 1-phosphate <=> Ethanolamine phosphate + Hexadecenal (R06516, EC 4.1.2.27). Catalysed by sphinganine-1-phosphate aldolase: SGPL1 (104411254).
Lc3Cer <=> Paragloboside. UDP-D-galactose + Lc3Cer <=> UDP + Paragloboside (R05977, EC 2.4.1.275, 2.4.1.-). Catalysed by beta-1,4-galactosyltransferase 1: B4GALT1; beta-1,4-galactosyltransferase 2: B4GALT2; beta-1,4-galactosyltransferase 3: B4GALT3; beta-1,4-galactosyltransferase 4: B4GALT4 (104412010).
L-Fucose 1-phosphate <=> GDP-L-fucose. GTP + L-Fucose 1-phosphate <=> Diphosphate + GDP-L-fucose (R01951, EC 2.7.7.30). Catalysed by fucose-1-phosphate guanylyltransferase: FPGT (104403747).
Hexadecanoic acid <=> Palmitoyl-CoA. ATP + Hexadecanoic acid + CoA <=> AMP + Palmitoyl-CoA + Diphosphate (R01280, EC 6.2.1.3). Catalysed by long-chain-fatty-acid---CoA ligase: ACSL6 (104399778), 104400045, ACSL4 (104408509), ACSL3 (104409288), ACSL5 (104412096); long-chain-fatty-acid---CoA ligase: ACSBG2 (104400856), ACSBG1 (104405906).
Ubiquinone + NADH + H+ => Ubiquinol + NAD+. Ubiquinone + NADH + H+ + 4 H+ <=> Ubiquinol + NAD+ + 4 H+ (R11945, EC 7.1.1.2). Catalysed by NADH dehydrogenase (ubiquinone) Fe-S protein 1: NDUFS1 (104400104); NADH dehydrogenase (ubiquinone) Fe-S protein 3: NDUFS3 (104409549); NADH dehydrogenase (ubiquinone) Fe-S protein 7: NDUFS7 (104413534); NADH dehydrogenase (ubiquinone) flavoprotein 2: NDUFV2 (104400614).
Ubiquinone + Succinate <=> Ubiquinol + Fumarate (R13223, EC 1.3.5.1). Catalysed by succinate dehydrogenase (ubiquinone) flavoprotein subunit: SDHA; succinate dehydrogenase (ubiquinone) iron-sulfur subunit: SDHB.
D-Ribose 5-phosphate <=> 5-Phospho-alpha-D-ribose 1-diphosphate. ATP + D-Ribose 5-phosphate <=> AMP + 5-Phospho-alpha-D-ribose 1-diphosphate (R01049, EC 2.7.6.1). Catalysed by ribose-phosphate pyrophosphokinase: 104400821, 104405301.
(Glc)3 (GlcNAc)2 (Man)9 (PP-Dol)1 + Protein asparagine <=> Dolichyl diphosphate + (Glc)3 (GlcNAc)2 (Man)9 (Asn)1. Protein asparagine + G00008 <=> Dolichyl diphosphate + G00009 (R05976, EC 2.4.99.18). Catalysed by dolichyl-diphosphooligosaccharide---protein glycosyltransferase: STT3B (104402015), STT3A (104403947); dolichyl-diphosphooligosaccharide---protein glycosyltransferase subunit 1 (ribophorin I): RPN1 (104402152); dolichyl-diphosphooligosaccharide---protein glycosyltransferase subunit 2 (ribophorin II): RPN2 (104410276); dolichyl-diphosphooligosaccharide---protein glycosyltransferase subunit DDOST/WBP1: DDOST (104412920).
ADP + Orthophosphate <=> ATP + H2O. ATP + H2O <=> ADP + Orthophosphate (R00086, EC 3.6.1.15, 3.6.1.5, 3.6.1.-). Catalysed by adenosinetriphosphatase: ENTPD2 (104411210); apyrase: ENTPD1 (104402055), 104409111, ENTPD8 (104409122), 104411637; nucleoside-triphosphatase: NTPCR (104408825).
Malonyl-[acyl-carrier protein] + Hexadecanoyl-[acp] <=> 3-Oxostearoyl-[acp]. Hexadecanoyl-[acp] + Malonyl-[acyl-carrier protein] <=> 3-Oxostearoyl-[acp] + Acyl-carrier protein + CO2 (R07762, EC 2.3.1.179, 2.3.1.199). Catalysed by 3-oxoacyl-[acyl-carrier-protein] synthase II: OXSM; elongation of very long chain fatty acids protein 6: ELOVL6 (104408904).
